Peptidoglycan biosynthesis in Clostridium sp. L2-50
Subsystem of 411489.0 (lanl/friendlyNets), a genome-scale metabolic model of Clostridium sp. L2-50. It holds 7 reactions and 5 genes.
The model file names no subsystems; reactions are grouped by the subsystem or pathway that their identifiers have in BiGG, VMH, KEGG or MetaCyc, so a group may be only a fragment of its pathway.

1. UDP-N-acetylmuramoyl-L-alanyl-D-glutamyl-L-lysine:alanyl-D-alanine, EC 6.3.2.10
   Ala-Ala + UDP-N-acetylmuramoyl-L-alanyl-gamma-D-glutamyl-L-lysine + ATP → ADP + Phosphate + H+ + UDPMurAc(oyl-L-Ala-D-gamma-Glu-L-Lys-D-Ala-D-Ala)  (cytosol)
   Genes: EDO56575.1

2. UDPMurAc(oyl-L-Ala-D-gamma-Glu-L-Lys-D-Ala-D-Ala):undecaprenyl-phosphate phospho-N-acetylmuramoyl-pentapeptide-transferase, EC 2.7.8.13
   Undecaprenylphosphate + UDPMurAc(oyl-L-Ala-D-gamma-Glu-L-Lys-D-Ala-D-Ala) ⇌ MurAc(oyl-L-Ala-D-gamma-Glu-L-Lys-D-Ala-D-Ala)-diphospho- undecaprenol + UMP  (cytosol)
   Genes: EDO56420.1

3. UDP-N-acetylmuramoyl-L-alanyl-gamma-D-glutamyl-meso-2,6-diaminopimeloyl-D-alanyl-D-alanine:undecaprenyl-phosphate phospho-N-acetylmuramoyl-pentapeptide-transferase, EC 2.7.8.13
   UDP-N-acetylmuramoyl-L-alanyl-D-glutamyl-6-carboxy-L-lysyl-D-alanyl- D-alanine + Undecaprenylphosphate ⇌ UMP + Undecaprenyl-diphospho-N-acetylmuramoyl-L-alanyl-D-glutamyl-meso-2-6-diaminopimeloyl-D-alanyl-D-alanine  (cytosol)
   Genes: EDO56420.1

4. UDP-N-acetyl-D-glucosamine:undecaprenyl-diphospho-N-acetylmuramoyl-L-alanyl-gamma-D-glutamyl-meso-2,6-diaminopimeloyl-D-alanyl-D-alanine 4-beta-N-acetylglucosaminlytransferase, EC 2.4.1.227
   UDP-N-acetylglucosamine + Undecaprenyl-diphospho-N-acetylmuramoyl-L-alanyl-D-glutamyl-meso-2-6-diaminopimeloyl-D-alanyl-D-alanine ⇌ UDP + Undecaprenyl-diphospho-N-acetylmuramoyl--N-acetylglucosamine-L-ala-D-glu-meso-2-6-diaminopimeloyl-D-ala-D-ala  (cytosol)
   Genes: EDO57211.1

5. UDP-N-acetyl-D-glucosamine:N-acetyl-alpha-D-muramyl(oyl-L-Ala-gamma-D-Glu-L-Lys-D-Ala-D-Ala)-diphosphoundecaprenol 4-beta-N-acetylglucosaminlytransferase, EC 2.4.1.227
   UDP-N-acetylglucosamine + MurAc(oyl-L-Ala-D-gamma-Glu-L-Lys-D-Ala-D-Ala)-diphospho- undecaprenol ⇌ UDP + Undecaprenyl-diphospho-N-acetylmuramoyl-(N-acetylglucosamine)-L-alanyl-gamma-D-glutamyl-L-lysyl-D-alanyl-D-alanine  (cytosol)
   Genes: EDO57211.1

6. Undecaprenyl-diphospho-N-acetylmuramoyl-(N-acetylglucosamine)-L-alanyl-gamma-D-glutamyl-L-lysyl-D-alanyl-D-alanine:ammonia ligase (ADP-forming), EC 6.3.5.-
   Undecaprenyl-diphospho-N-acetylmuramoyl-(N-acetylglucosamine)-L-alanyl-gamma-D-glutamyl-L-lysyl-D-alanyl-D-alanine + ATP + NH3 → Undecaprenyl-diphospho-N-acetylmuramoyl-(N-acetylglucosamine)-L-alanyl-D-isoglutaminyl-L-lysyl-D-alanyl-D-alanine + ADP + Phosphate + H+  (cytosol)
   Genes: EDO58488.1

7. Undecaprenyl-diphosphate phosphohydrolase, EC 3.6.1.27
   H2O + Bactoprenyl diphosphate → Phosphate + 2 H+ + Undecaprenylphosphate  (cytosol)
   Genes: EDO59038.1